One subsystem of AGORA2 Streptococcus pneumoniae GA14373, a genome-scale metabolic model of Streptococcus pneumoniae GA14373, version 2.01: 3 reactions.

- H2O + hyaluronan → D-glucuronate + hyaluronan degradation product 1 in the extracellular space. beta-glucuronidase, hyaluronan degradation (EC 3.2.1.31), no gene assigned.
- H2O + hyaluronan degradation product 1 → N-acetyl-D-glucosamine + hyaluronan biosynthesis, precursor 1 in the extracellular space. beta-N-acetylhexosaminidase, hyaluronan degradation (EC 3.2.1.52), no gene assigned.
- 2 H2O + hyaluronan biosynthesis, precursor 1 → N-acetyl-D-glucosamine + D-glucuronate in the extracellular space. beta-glucuronidase, hyaluronan degradation (EC 3.2.1.31), no gene assigned.

Subsystem: Hyaluronan metabolism